One subsystem of reduced_model_S7 (LewisLabUCSD/iCHO3K), a genome-scale metabolic model of an organism or community that the file does not name: 28 reactions and 26 genes.

reaction | equation | compartment | EC | gene rule | PMID
adenosylmethionine decarboxylase | H+ + s-adenosyl-l-methionine => s-adenosylmethioninamine + co2 | cytosol | 4.1.1.50 | Amd1 or LOC100769515 | -
L-Ornithine Carboxy-Lyase (Putrescine-Forming) | H+ + ornithine => co2 + putrescine | extracellular space | - | Odc1 | -
5'-methylthioadenosine phosphorylase | phosphate + 5-methylthioadenosine => 5-methylthio-5-deoxy-d-ribose 1-phosphate + adenine | cytosol | 2.4.2.28 | Mtap | -
5-methylthioribose-1-phosphate isomerase | 5-methylthio-5-deoxy-d-ribose 1-phosphate <=> 5-methylthio-5-deoxy-d-ribulose 1-phosphate | cytosol | 5.3.1.23 | Mri1 | -
5-Methylthio-5-deoxy-D-ribulose 1-phosphate dehydratase | 5-methylthio-5-deoxy-d-ribulose 1-phosphate => h2o + 2,3-diketo-5-methylthio-1-phosphopentane | cytosol | 4.2.1.109 | Apip | -
Enolase-phosphatase E1 | h2o + 2,3-diketo-5-methylthio-1-phosphopentane => H+ + 1,2-dihydroxy-5-(methylthio)pent-1-en-3-one + phosphate | cytosol | 3.1.3.77 | Enoph1 | -
1;2-dihydroxy-3-keto-5-methylthiopentene dioxygenase | o2 + 1,2-dihydroxy-5-(methylthio)pent-1-en-3-one => H+ + 2-keto-4-methylthiobutyrate + formate | cytosol | 1.13.11.54 | Adi1 or LOC100754671 | -
2-keto-4-methylthiobutyrate transamination | 2 H+ + l-glutamine + 2-keto-4-methylthiobutyrate => l-glutamate(1-) + l-methionine | cytosol | - | - | -
Nitric Oxide Synthase (NO forming) | 2 o2 + NADPH + 2 n-(omega)-hydroxyarginine => 2 l-citrulline + H+ + 2 h2o + NADP+ + 2 nitric oxide | cytosol | 1.14.13.39 | Nos1 or Nos2 or Nos3 | -
Spermine oxidase | h2o + o2 + spermine c10h30n4 => hydrogen peroxide + spermidine + beta-aminopropion aldehyde | cytosol | - | Smox | -
Spermidine acetyltransferase | acetyl-coa + spermidine => H+ + CoA + n1-acetylspermidine | cytosol | - | Sat2 or Sat1 | -
2-dehydro-3-deoxy-phosphogluconate aldolase, mitochondrial | 4 hydroxy 2 oxoglutarate c5h4o6 <=> glyoxylate + pyruvate | mitochondrion | 4.1.3.16, 4.1.3.42 | Hoga1 | -
L-erythro-4-Hydroxyglutamate:2-oxoglutarate aminotransferase 2, mitochondrial | oxaloacetate + l erythro 4 hydroxyglutamate c5h8no5 => l-aspartate(1-) + 4 hydroxy 2 oxoglutarate c5h4o6 | mitochondrion | - | Got2 | -
L-erythro-4-Hydroxyglutamate:2-oxoglutarate aminotransferase, mitochondrial | 2-oxoglutarate + l erythro 4 hydroxyglutamate c5h8no5 => l-glutamate(1-) + 4 hydroxy 2 oxoglutarate c5h4o6 | mitochondrion | 2.6.1.23 | Got2 | -
L-Proline, 2-Oxoglutarate:Oxygen Oxidoreductase (4-Hydroxylating) | o2 + 2-oxoglutarate + l-proline => co2 + trans 4 hydroxy l proline c5h9no3 + succinate | cytosol | - | P4ha2 or P4ha1 or P4ha3 | -
trans-4-Hydroxy-L-proline:NAD+ 5-oxidoreductase Arginine and proline metabolism EC:1.5.1.2 | NAD+ + trans 4 hydroxy l proline c5h9no3 <=> 2 H+ + NADH + l 1 pyrroline 3 hydroxy 5 carboxylate c5h6no3 | cytosol | - | Pycr2 or Pycr1 | -
trans-4-Hydroxy-L-proline:NADP+ 5-oxidoreductase Arginine and proline metabolism EC:1.5.1.2 | NADP+ + trans 4 hydroxy l proline c5h9no3 <=> 2 H+ + l 1 pyrroline 3 hydroxy 5 carboxylate c5h6no3 + NADPH | cytosol | - | Pycr2 or Pycr1 | -
L-Proline, 2-Oxoglutarate:Oxygen Oxidoreductase (4-Hydroxylating) | 2-oxoglutarate + o2 + l-proline => co2 + trans 4 hydroxy l proline c5h9no3 + succinate | mitochondrion | - | P4ha2 or P4ha1 or P4ha3 | -
trans-4-Hydroxy-L-proline:NAD+ 5-oxidoreductase Arginine and proline metabolism EC:1.5.1.2 | NAD+ + trans 4 hydroxy l proline c5h9no3 <=> 2 H+ + NADH + l 1 pyrroline 3 hydroxy 5 carboxylate c5h6no3 | mitochondrion | 1.5.1.12, 1.5.1.2 | Pycr1 or Pycr2 | -
trans-4-Hydroxy-L-proline:NAD+ 5-oxidoreductase Arginine and proline metabolism EC:1.5.1.2 | trans 4 hydroxy l proline c5h9no3 + NADP+ <=> 2 H+ + l 1 pyrroline 3 hydroxy 5 carboxylate c5h6no3 + NADPH | mitochondrion | 1.5.1.12, 1.5.1.2 | Pycr1 or Pycr2 | -
L-1-Pyrroline-3-hydroxy-5-carboxylate:NADP+ oxidoreductase Arginine and proline metabolism EC:1.5.1.12 | 2 h2o + l 1 pyrroline 3 hydroxy 5 carboxylate c5h6no3 + NADP+ <=> H+ + l erythro 4 hydroxyglutamate c5h8no5 + NADPH | mitochondrion | 1.2.1.88 | Aldh4a1 | -
pyrroline-5-carboxylate reductase | 2 H+ + 1-pyrroline-5-carboxylate + NADPH => NADP+ + l-proline | cytosol | 1.5.1.2 | Pycr2 or Pycr3 | -
L-ProlineNAD+ 5-oxidoreductase | l-proline + ubiquinone-10 => H+ + 1-pyrroline-5-carboxylate + ubiquinol-10 | cytosol | 1.5.1.2, 1.5.99.8 | Prodh2 | -
Proline dehydrogenase | l-proline + FAD => H+ + 1-pyrroline-5-carboxylate + FADH2 | cytosol | 1.5.-.-, 1.5.99.8 | Prodh2 | -
pyrroline-5-carboxylate reductase (m) | 2 H+ + NADPH + 1-pyrroline-5-carboxylate => l-proline + NADP+ | mitochondrion | 1.5.1.2 | Pycr1 or Pycr2 | -
proline oxidase (NAD), mitochondrial | l-proline + ubiquinone-10 => H+ + 1-pyrroline-5-carboxylate + ubiquinol-10 | mitochondrion | 1.5.1.2, 1.5.99.8 | Prodh or Prodh2 | -
pyrroline-5-carboxylate reductase (m) | 2 H+ + NADH + 1-pyrroline-5-carboxylate => NAD+ + l-proline | mitochondrion | 1.5.1.2, 1.5.99.8 | Pycr1 or Pycr2 | -
Proline dehydrogenase (m) | l-proline + FAD => H+ + 1-pyrroline-5-carboxylate + FADH2 | mitochondrion | 1.5.-.-, 1.5.99.8 | Prodh or Prodh2 | -

Genes: Amd1, LOC100769515, Adi1, LOC100754671, Hoga1, Got2, Enoph1, Odc1, P4ha2, P4ha1, P4ha3, Pycr1, Pycr2, Apip, Mtap, Mri1, Nos1, Nos2, Nos3, Pycr3, Prodh2, Prodh, Aldh4a1, Sat2, Sat1, Smox

Subsystem: ARGININE AND PROLINE METABOLISM